EMBL GEMs Oxalobacter formigenes HC 1: Transport, Outer Membrane
Organism: Oxalobacter formigenes HC 1
14 reactions and 5 genes.
The model file names no subsystems; reactions are grouped by the subsystem or pathway that their identifiers have in BiGG, VMH, KEGG or MetaCyc, so a group may be only a fragment of its pathway.

1. 4-Hydroxybenzoate transport (extracellular)
   4-Hydroxybenzoate [extracellular space] <=> 4-Hydroxybenzoate [periplasm]
   Genes: BRW83_RS05295 [WP_005880924_1]

2. Arsenate transporter (extracellular to periplasm)
   Arsenate [extracellular space] <=> Arsenate [periplasm]
   Genes: BRW83_RS05295 [WP_005880924_1]

3. CHOLS LPAREN ex RPAREN
   Choline sulfate [extracellular space] <=> Choline sulfate [periplasm]
   Genes: BRW83_RS02605 [WP_005881809_1]

4. Fe-enterobactin transport via ton system (extracellular)
   Fe-enterobactin [extracellular space] + H+ [periplasm] => H+ [cytosol] + Fe-enterobactin [periplasm]

5. Guanine transport via diffusion (extracellular to periplasm)
   Guanine [extracellular space] <=> Guanine [periplasm]
   Genes: BRW83_RS05295 [WP_005880924_1]

6. KDO(2)-lipid IV A transport via vector (periplasm to extracellular)
   KDO(2)-lipid IV(A) [periplasm] => KDO(2)-lipid IV(A) [extracellular space]

7. Nitrogen exchange, diffusion (extra-organism to periplasm)
   Nitrogen [extracellular space] <=> Nitrogen [periplasm]
   Genes: BRW83_RS05295 [WP_005880924_1]

8. Oxalate:Formate antiporter (extracellular to periplasm)
   Oxalate [extracellular space] <=> Oxalate [periplasm]
   Genes: BRW83_RS05295 [WP_005880924_1]

9. Salmochelin S4 Fe III transport via ton system extracellular
   H+ [periplasm] + Salmochelin-S4-Fe-III [extracellular space] => H+ [cytosol] + Salmochelin-S4-Fe-III [periplasm]

10. Toluene  outer membrane porin transport
   Toluene [extracellular space] <=> Toluene [periplasm]
   Genes: BRW83_RS05295 [WP_005880924_1]

11. Novobiocin transport via diffusion (extracellular to periplasm)
   Novobiocin [extracellular space] <=> Novobiocin [periplasm]
   Genes: none (spontaneous)

12. Novobiocin transport via TolC system
   H+ [periplasm] + Novobiocin [periplasm] => H+ [cytosol] + Novobiocin [extracellular space]
   Genes: BRW83_RS11555 [WP_005879163_1] and BRW83_RS10885 [WP_005879404_1] and BRW83_RS10880 [WP_005879406_1]

13. Rifampin transport via diffusion (extracellular to periplasm)
   Rifampin [extracellular space] <=> Rifampin [periplasm]
   Genes: none (spontaneous)

14. Rifampin transport via TolC system
   H+ [periplasm] + Rifampin [periplasm] => H+ [cytosol] + Rifampin [extracellular space]
   Genes: BRW83_RS11555 [WP_005879163_1] and BRW83_RS10885 [WP_005879404_1] and BRW83_RS10880 [WP_005879406_1]